Cardiolipin Biosynthesis CL(10:0/i-15:0/i-18:0/23:0) (SMP0604772)

Organism: Rattus norvegicus
Category: Metabolite Pathway / Metabolic
Propagated by homology from SMP0181607

Summary
Cardiolipin (CL) is an important component of the inner mitochondrial membrane where it constitutes about 20% of the total lipid composition. It is essential for the optimal function of numerous enzymes that are involved in mitochondrial energy metabolism (Wikipedia). Cardiolipin biosynthesis occurs mainly in the mitochondria, but there also exists an alternative synthesis route for CDP-diacylglycerol that takes place in the endoplasmic reticulum. This second route may supplement this pathway. All membrane-localized enzymes are coloured dark green in the image. First, dihydroxyacetone phosphate (or glycerone phosphate) from glycolysis is used by the cytosolic enzyme glycerol-3-phosphate dehydrogenase [NAD(+)] to synthesize sn-glycerol 3-phosphate. Second, the mitochondrial outer membrane enzyme glycerol-3-phosphate acyltransferase esterifies an acyl-group to the sn-1 position of sn-glycerol 3-phosphate to form 1-acyl-sn-glycerol 3-phosphate (lysophosphatidic acid or LPA). Third, the enzyme 1-acyl-sn-glycerol-3-phosphate acyltransferase converts LPA into phosphatidic acid (PA or 1,2-diacyl-sn-glycerol 3-phosphate) by esterifying an acyl-group to the sn-2 position of the glycerol backbone. PA is then transferred to the inner mitochondrial membrane to continue cardiolipin synthesis. Fourth, magnesium-dependent phosphatidate cytidylyltransferase catalyzes the conversion of PA into CDP-diacylglycerol. Fifth, CDP-diacylglycerol--glycerol-3-phosphate 3-phosphatidyltransferase synthesizes phosphatidylglycerophosphate (PGP). Sixth, phosphatidylglycerophosphatase and protein-tyrosine phosphatase dephosphorylates PGP to form phosphatidylglycerol (PG). Last, cardiolipin synthase catalyzes the synthesis of cardiolipin by transferring a phosphatidyl group from a second CDP-diacylglycerol to PG. It requires a divalent metal cation cofactor.

References
PMID 15057822, PMID 22673903, PMID 15489334, PMID 15632090